Tryptophan metabolism in Actinobacillus pleuropneumoniae serovar 3 str JL03
Subsystem of AGORA2 Actinobacillus pleuropneumoniae serovar 3 str JL03, a genome-scale metabolic model of Actinobacillus pleuropneumoniae serovar 3 str JL03, version 2.01. It holds 16 reactions and 22 genes.

- 5-hydroxy-L-tryptophan + H+ => CO2 + Serotonin in the cytosol. 5-Hydroxy-L-Tryptophan Decarboxy-Lyase (EC 4.1.1.28), encoded by APJL_RS01780 or WP_012262785.1.
- 5-hydroxykynurenine + H+ => 5-Hydroxykynurenamine + CO2 in the cytosol. 5-Hydroxykynurenamine Decarboxy-Lyase (EC 4.1.1.28), encoded by WP_012262785.1 or APJL_RS01780.
- 2 Acetyl-CoA <=> Acetoacetyl-CoA + CoA in the cytosol. Acetyl Coenzyme A C-Acetyltransferase (EC 2.3.1.9), encoded by APJL_RS04405 or (APJL_RS04405 or WP_012263011.1).
- chorismate + L-glutamine => anthranilate + L-glutamate + H+ + Pyruvate in the cytosol. anthranilate synthase (EC 4.1.3.27), encoded by 434271.4.1177_1.peg or 434271.4.1178_2.peg.
- anthranilate + 5-Phospho-alpha-D-ribose 1-diphosphate => Diphosphate + N-(5-Phospho-D-ribosyl)anthranilate in the cytosol. anthranilate phosphoribosyltransferase (EC 2.4.2.18), encoded by 434271.4.1179_5.peg.
- N-(5-Phospho-D-ribosyl)anthranilate <=> 1-(2-Carboxyphenylamino)-1-deoxy-D-ribulose 5-phosphate in the cytosol. phosphoribosylanthranilate isomerase (EC 5.3.1.24), encoded by 434271.4.871_9_6.peg.
- 1-(2-Carboxyphenylamino)-1-deoxy-D-ribulose 5-phosphate + H+ => C-(3-Indolyl)-glycerol 3-phosphate + CO2 + H2O in the cytosol. indole-3-glycerol-phosphate synthase (EC 4.1.1.48), encoded by 434271.4.871_9_6.peg.
- C-(3-Indolyl)-glycerol 3-phosphate + L-serine => Glyceraldehyde 3-phosphate + H2O + L-tryptophan in the cytosol. tryptophan synthase (indoleglycerol phosphate) (EC 4.2.1.20), encoded by 434271.4.500_11.peg or 434271.4.501_10.peg.
- C-(3-Indolyl)-glycerol 3-phosphate <=> Glyceraldehyde 3-phosphate + Indole in the cytosol. (1S,2R)-1-C-(indol-3-yl)glycerol 3-phosphate (EC 4.2.1.20), encoded by (APJL_RS02455 and APJL_RS02450) or APJL_RS10285.
- Indole + L-serine => H2O + L-tryptophan in the cytosol. tryptophan synthase (indole) (EC 4.2.1.122, 4.2.1.20), encoded by (APJL_RS02450 and APJL_RS02455) or APJL_RS10285.
- H+ + L-tryptophan => CO2 + Tryptamine in the cytosol. L-Tryptophan Decarboxy-Lyase (EC 4.1.1.28), encoded by APJL_RS01780 or WP_012262785.1.
- chorismate + Ammonium => anthranilate + H2O + H+ + Pyruvate in the cytosol. anthranilate synthase 2 (EC 4.1.3.27), encoded by APJL_RS05835 and APJL_RS05840.
- 5-(beta-Formylethyl)-4,6-dihydroxypicolinate + H2O + NADP+ <=> 5-(beta-Carboxyethyl)-4,6-dihydroxypicolinate + 2 H+ + NADPH in the cytosol. 5-(2-Formylethyl)-4,6-dihydroxypicolinate: NADP+ Oxidoreductase, encoded by APJL_RS06090 or WP_005603169.1 or APJL_RS00025 or WP_012263143.1.
- 5-(beta-Formylethyl)-4,6-dihydroxypicolinate + H2O + NAD+ <=> 5-(beta-Carboxyethyl)-4,6-dihydroxypicolinate + 2 H+ + NADH in the cytosol. 5-(2-Formylethyl)-4,6-dihydroxypicolinate: NAD+ Oxidoreductase, encoded by APJL_RS00025 or WP_012263143.1 or WP_005603169.1 or APJL_RS06090.
- 2 3-hydroxyanthranilate + 4 O2 => Cinnavalininate + 2 Hydrogen peroxide + 4 H+ + 2 superoxide in the cytosol. Catalase (EC 1.11.1.6), encoded by APJL_RS04935 or WP_011848509.1.
- cis,cis-2-amino-3-(3-oxoprop-1-enyl)but-2-enedioate + H+ => 2-aminomuconate 6-semialdehyde(1-) + CO2 in the cytosol. Picolinic Acid Decarboxylase (EC 4.1.1.45), encoded by WP_005601066.1.

Genes: APJL_RS01780, WP_012262785.1, APJL_RS04405, WP_012263011.1, 434271.4.1179_5.peg, 434271.4.1177_1.peg, 434271.4.1178_2.peg, APJL_RS05835, APJL_RS05840, APJL_RS06090, WP_005603169.1, APJL_RS00025, WP_012263143.1, APJL_RS04935, WP_011848509.1, 434271.4.871_9_6.peg, WP_005601066.1, 434271.4.500_11.peg, 434271.4.501_10.peg, APJL_RS02450, APJL_RS02455, APJL_RS10285